One subsystem of AGORA 1.03 Pseudomonas oleovorans MOIL14HWK12, a genome-scale metabolic model of Pseudomonas oleovorans MOIL14HWK12: 190 reactions and 25 genes (part 1 of 2).

reaction | equation | compartment | EC | gene rule | PMID
S-adenosylhomocysteine nucleosidase | S-Adenosyl-L-homocysteine + H2O → Adenine + S-Ribosyl-L-homocysteine | cytosol | 3.2.2.9 | - | -
14-methyl-hexa-decanoyl-ACP[acyl-carrier-protein] transferase | 14-methyl-hexa-decanoyl-ACP + CoA ⇌ acyl carrier protein + fa12coa,Anteiso-C17:0 CoA Anteisoheptadecanoyl-CoA | cytosol | - | g.206609.CDS.135 | -
2-methylbutanoyl-CoA[acyl-carrier-protein] transferase | 2-methylbutanoyl-CoA(4-) + acyl carrier protein ⇌ 2-methylbutanoyl-ACP,2-methylbutyryl-ACP + CoA | cytosol | - | g.206609.CDS.135 | -
12-methyl-tetra-decanoyl-ACP[acyl-carrier-protein] transferase | 12-methyl-tetra-decanoyl-ACP + CoA ⇌ acyl carrier protein + fa4coa,Anteiso-C15:0 CoA Anteisopentadecanoyl-CoA | cytosol | - | g.206609.CDS.135 | -
2-methylpropionyl-CoA[acyl-carrier-protein] transferase | acyl carrier protein + isobutyryl-CoA(4-) ⇌ 2-methylpropionyl-ACP,isobutyryl-ACP + CoA | cytosol | - | g.206609.CDS.135 | -
14-methyl-pentadecanoyl-ACP[acyl-carrier-protein] transferase | 14-methyl-pentadecanoyl-ACP + CoA ⇌ acyl carrier protein + fa6coa,Iso-C16:0 CoA Isohexadecanoyl-CoA | cytosol | - | g.206609.CDS.135 | -
15-methyl-hexa-decanoyl-ACP[acyl-carrier-protein] transferase | 15-methyl-hexa-decanoyl-ACP + CoA ⇌ acyl carrier protein + fa11coa, Iso-C17:0 CoA Isoheptadecanoyl-CoA | cytosol | - | g.206609.CDS.135 | -
13-methyl-tetra-decanoyl-ACP[acyl-carrier-protein] transferase | 13-methyl-tetra-decanoyl-ACP + CoA ⇌ acyl carrier protein + fa3coa,Iso-C15:0 CoA Isopentadecanoyl-CoA | cytosol | - | g.206609.CDS.135 | -
12-methyl-tridecanoyl-ACP[acyl-carrier-protein] transferase | 12-methyl-tridecanoyl-ACP + CoA ⇌ acyl carrier protein + fa1coa,Iso-C14:0 CoA Isotetradecanoyl-CoA | cytosol | - | g.206609.CDS.135 | -
3-methylbutanoyl-CoA[acyl-carrier-protein] transferase | acyl carrier protein + Isovaleryl-CoA ⇌ 3-methylbutanoyl-ACP,isovaleryl-ACP + CoA | cytosol | - | g.206609.CDS.135 | -
hexadecanoyl-ACP[acyl-carrier-protein] transferase | CoA + Palmitoyl-ACP (n-C16:0ACP) ⇌ acyl carrier protein + Palmitoyl-CoA (n-C16:0CoA) | cytosol | - | g.206609.CDS.135 | -
stearyl-ACP[acyl-carrier-protein] transferase | CoA + Octadecanoyl-ACP (n-C18:0ACP) ⇌ acyl carrier protein + Stearoyl-CoA (n-C18:0CoA) | cytosol | - | g.206609.CDS.135 | -
tetradecanoyl-ACP[acyl-carrier-protein] transferase | CoA + Myristoyl-ACP (n-C14:0ACP) ⇌ acyl carrier protein + Tetradecanoyl-CoA (n-C14:0CoA) | cytosol | - | g.206609.CDS.135 | -
myristoyl-1-acylglycerol-3-phosphate O-acyltransferase | 1-tetradecanoyl-sn-glycerol 3-phosphate + Tetradecanoyl-CoA (n-C14:0CoA) → CoA + 1,2-ditetradecanoyl-sn-glycerol 3-phosphate | cytosol | - | g.206609.CDS.2380 or g.206609.CDS.3435 | -
CDP-diacylglycerol synthetase (n-C14:0) | CTP + H+ + 1,2-ditetradecanoyl-sn-glycerol 3-phosphate → CDP-1,2-ditetradecanoylglycerol + Diphosphate | cytosol | 2.7.7.41 | g.206609.CDS.2445 | -
CDP-Diacylglycerol pyrophostatase (n-C14:0) | CDP-1,2-ditetradecanoylglycerol + H2O → CMP + 2 H+ + 1,2-ditetradecanoyl-sn-glycerol 3-phosphate | cytosol | 3.6.1.26 | g.206609.CDS.3364 | -
Phosphatidylglycerol synthase (n-C14:0) | CDP-1,2-ditetradecanoylglycerol + Glycerol 3-phosphate → CMP + H+ + Phosphatidylglycerophosphate (ditetradecanoyl, n-C14:0) | cytosol | - | g.206609.CDS.1727 | -
phosphatidylglycerol phosphate phosphatase (n-C14:0) | H2O + Phosphatidylglycerophosphate (ditetradecanoyl, n-C14:0) → Phosphatidylglycerol (ditetradecanoyl, n-C14:0) + phosphate | cytosol | - | g.206609.CDS.3852 | -
myristoyl-cardiolipin synthase | 2 Phosphatidylglycerol (ditetradecanoyl, n-C14:0) ⇌ cardiolipin (tetratetradecanoyl, n-C14:0) + Glycerol | cytosol | - | g.206609.CDS.3118 or g.206609.CDS.3181 or g.206609.CDS.1820 or g.206609.CDS.1516 | -
palmitoyl-cardiolipin synthase | 2 Phosphatidylglycerol (dihexadecanoyl, n-C16:0) ⇌ cardiolipin (tetrahexadecanoyl, n-C16:0) + Glycerol | cytosol | - | g.206609.CDS.3181 or g.206609.CDS.3118 or g.206609.CDS.1820 or g.206609.CDS.1516 | -
stearoyl-cardiolipin synthase | 2 Phosphatidylglycerol (dioctadecanoyl, n-C18:0) ⇌ cardiolipin (tetraoctadecanoyl, n-C18:0) + Glycerol | cytosol | - | g.206609.CDS.3181 or g.206609.CDS.3118 or g.206609.CDS.1820 or g.206609.CDS.1516 | -
anteisopentadecanoyl-cardiolipin synthase | 2 Phosphatidylglycerol (12-methyl-tetradecanoyl, anteiso-C15) ⇌ cardiolipin (12-methyl-tetradecanoyl, anteiso-C15) + Glycerol | cytosol | - | g.206609.CDS.3181 or g.206609.CDS.3118 or g.206609.CDS.1516 or g.206609.CDS.1820 | -
anteisoheptadecanoyl-cardiolipin synthase | 2 Phosphatidylglycerol (14-methyl-hexadecanoyl, anteiso-C17) ⇌ cardiolipin (14-methyl-hexadecanoyl, anteiso-C17) + Glycerol | cytosol | - | g.206609.CDS.1820 or g.206609.CDS.1516 or g.206609.CDS.3118 or g.206609.CDS.3181 | -
isotetradecanoyl-cardiolipin synthase | 2 Phosphatidylglycerol (12-methyltridecanoyl, iso-C14) ⇌ cardiolipin (12-methyl-tridecanoyl, iso-C14) + Glycerol | cytosol | - | g.206609.CDS.1820 or g.206609.CDS.1516 or g.206609.CDS.3118 or g.206609.CDS.3181 | -
isopentadecanoyl-cardiolipin synthase | 2 Phosphatidylglycerol (13-methyltetradecanoyl, iso-C15) ⇌ cardiolipin (13-methyl-tetradecanoyl, iso-C15) + Glycerol | cytosol | - | g.206609.CDS.1820 or g.206609.CDS.1516 or g.206609.CDS.3181 or g.206609.CDS.3118 | -
isohexadecanoyl-cardiolipin synthase | 2 Phosphatidylglycerol (14-methylpentadecanoyl, iso-C16) ⇌ cardiolipin (14-methyl-pentadecanoyl, iso-C16) + Glycerol | cytosol | - | g.206609.CDS.3118 or g.206609.CDS.3181 or g.206609.CDS.1516 or g.206609.CDS.1820 | -
isoheptadecanoyl-cardiolipin synthase | 2 Phosphatidylglycerol (15-methyl-hexadecanoyl, iso-C17) ⇌ cardiolipin (15-methyl-hexadecanoyl, iso-C17) + Glycerol | cytosol | - | g.206609.CDS.1516 or g.206609.CDS.1820 or g.206609.CDS.3181 or g.206609.CDS.3118 | -
Glycerol Kinase | ATP + Glycerol → ADP + Glycerol 3-phosphate + H+ | cytosol | 2.7.1.30 | g.206609.CDS.3229 | -
glycerol-3-phosphate acyltransferase (C12:0) | Dodecanoyl-ACP (n-C12:0ACP) + Glycerol 3-phosphate → 1-acyl-sn-glycerol 3-phosphate(2-) + acyl carrier protein | cytosol | 2.3.1.15 | g.206609.CDS.4588 or (g.206609.CDS.1729 and g.206609.CDS.656) | -
1-tetradecanoyl-sn-glycerol 3-phosphate O-acyltransferase (n-C12:0) | 1-acyl-sn-glycerol 3-phosphate(2-) + Dodecanoyl-ACP (n-C12:0ACP) → acyl carrier protein + 1,2-didodecanoyl-sn-glycerol 3-phosphate | cytosol | 2.3.1.51 | g.206609.CDS.2380 or g.206609.CDS.3435 | -
CDP-diacylglycerol synthetase (n-C12:0) | CTP + H+ + 1,2-didodecanoyl-sn-glycerol 3-phosphate → CDP-1,2-didodecanoylglycerol + Diphosphate | cytosol | 2.7.7.41 | g.206609.CDS.2445 | -
CDP-Diacylglycerol pyrophostatase (n-C12:0) | CDP-1,2-didodecanoylglycerol + H2O → CMP + 2 H+ + 1,2-didodecanoyl-sn-glycerol 3-phosphate | cytosol | 3.6.1.26 | g.206609.CDS.3364 | -
Phosphatidylglycerol synthase (n-C12:0) | CDP-1,2-didodecanoylglycerol + Glycerol 3-phosphate → CMP + H+ + Phosphatidylglycerophosphate (didodecanoyl, n-C12:0) | cytosol | 2.7.8.5 | g.206609.CDS.1727 | -
phosphatidylglycerol phosphate phosphatase (n-C14:0) | H2O + Phosphatidylglycerophosphate (didodecanoyl, n-C12:0) → Phosphatidylglycerol (didodecanoyl, n-C12:0) + phosphate | cytosol | 3.1.3.27 | g.206609.CDS.3852 | -
Phosphatidylserine syntase (n-C12:0) | CDP-1,2-didodecanoylglycerol + L-serine → CMP + H+ + phosphatidylserine (didodecanoyl, n-C12:0) | cytosol | 2.7.8.8 | g.206609.CDS.1060 | -
Phosphatidylserine decarboxylase (n-C12:0) | H+ + phosphatidylserine (didodecanoyl, n-C12:0) → CO2 + phosphatidylethanolamine (didodecanoyl, n-C12:0) | cytosol | 4.1.1.65 | g.206609.CDS.3071 | -
Lysophospholipase L1 (2-acylglycerophosphotidate, n-C12:0) | 1-acyl-sn-glycerol 3-phosphate(2-) + H2O → laurate + Glycerol 3-phosphate + H+ | cytosol | - | g.206609.CDS.3399 | -
glycerol-3-phosphate acyltransferase (C14:0) | Glycerol 3-phosphate + Myristoyl-ACP (n-C14:0ACP) → 1-tetradecanoyl-sn-glycerol 3-phosphate + acyl carrier protein | cytosol | 2.3.1.15 | g.206609.CDS.4588 or (g.206609.CDS.1729 and g.206609.CDS.656) | -
1-tetradecanoyl-sn-glycerol 3-phosphate O-acyltransferase (n-C14:0) | 1-tetradecanoyl-sn-glycerol 3-phosphate + Myristoyl-ACP (n-C14:0ACP) → acyl carrier protein + 1,2-ditetradecanoyl-sn-glycerol 3-phosphate | cytosol | 2.3.1.51 | g.206609.CDS.2380 or g.206609.CDS.3435 | -
Lysophospholipase L1 (2-acylglycerophosphotidate, n-C14:0) | 1-tetradecanoyl-sn-glycerol 3-phosphate + H2O → Glycerol 3-phosphate + H+ + tetradecanoate (n-C14:0) | cytosol | - | g.206609.CDS.3399 | -
glycerol-3-phosphate acyltransferase (C14:1) | Glycerol 3-phosphate + cis-tetradec-7-enoyl-[acyl-carrier protein] (n-C14:1) → 1-tetradec-7-enoyl-sn-glycerol 3-phosphate + acyl carrier protein | cytosol | 2.3.1.15 | g.206609.CDS.4588 or (g.206609.CDS.1729 and g.206609.CDS.656) | -
1-tetradec-7-enoyl-sn-glycerol 3-phosphate O-acyltransferase (n-C14:1) | 1-tetradec-7-enoyl-sn-glycerol 3-phosphate + cis-tetradec-7-enoyl-[acyl-carrier protein] (n-C14:1) → acyl carrier protein + 1,2-ditetradec-7-enoyl-sn-glycerol 3-phosphate | cytosol | 2.3.1.51 | g.206609.CDS.2380 or g.206609.CDS.3435 | -
CDP-diacylglycerol synthetase (n-C14:1) | CTP + H+ + 1,2-ditetradec-7-enoyl-sn-glycerol 3-phosphate → CDP-1,2-ditetradec-7-enoylglycerol + Diphosphate | cytosol | 2.7.7.41 | g.206609.CDS.2445 | -
CDP-Diacylglycerol pyrophostatase (n-C14:1) | CDP-1,2-ditetradec-7-enoylglycerol + H2O → CMP + 2 H+ + 1,2-ditetradec-7-enoyl-sn-glycerol 3-phosphate | cytosol | 3.6.1.26 | g.206609.CDS.3364 | -
Phosphatidylglycerol synthase (n-C14:1) | CDP-1,2-ditetradec-7-enoylglycerol + Glycerol 3-phosphate → CMP + H+ + Phosphatidylglycerophosphate (ditetradec-7-enoyl, n-C14:1) | cytosol | - | g.206609.CDS.1727 | -
phosphatidylglycerol phosphate phosphatase (n-C14:1) | H2O + Phosphatidylglycerophosphate (ditetradec-7-enoyl, n-C14:1) → Phosphatidylglycerol (ditetradec-7-enoyl, n-C14:1) + phosphate | cytosol | - | g.206609.CDS.3852 | -
Phosphatidylserine syntase (n-C14:1) | CDP-1,2-ditetradec-7-enoylglycerol + L-serine → CMP + H+ + phosphatidylserine (ditetradec-7-enoyl, n-C14:1) | cytosol | - | g.206609.CDS.1060 | -
Phosphatidylserine decarboxylase (n-C14:1) | H+ + phosphatidylserine (ditetradec-7-enoyl, n-C14:1) → CO2 + phosphatidylethanolamine (ditetradec-7-enoyl, n-C14:1) | cytosol | - | g.206609.CDS.3071 | -
Lysophospholipase L1 (2-acylglycerophosphotidate, n-C14:1) | 1-tetradec-7-enoyl-sn-glycerol 3-phosphate + H2O → Glycerol 3-phosphate + H+ + tetradecenoate (n-C14:1) | cytosol | - | g.206609.CDS.3399 | -
glycerol-3-phosphate acyltransferase (C16:0) | Glycerol 3-phosphate + Palmitoyl-ACP (n-C16:0ACP) → 1-hexadecanoyl-sn-glycerol 3-phosphate + acyl carrier protein | cytosol | 2.3.1.15 | g.206609.CDS.4588 or (g.206609.CDS.1729 and g.206609.CDS.656) | -
palmitoyl-1-acylglycerol-3-phosphate O-acyltransferase | 1-hexadecanoyl-sn-glycerol 3-phosphate + Palmitoyl-CoA (n-C16:0CoA) → CoA + 1,2-dihexadecanoyl-sn-glycerol 3-phosphate | cytosol | - | g.206609.CDS.2380 or g.206609.CDS.3435 | -
CDP-diacylglycerol synthetase (n-C16:0) | CTP + H+ + 1,2-dihexadecanoyl-sn-glycerol 3-phosphate → CDP-1,2-dihexadecanoylglycerol + Diphosphate | cytosol | 2.7.7.41 | g.206609.CDS.2445 | -
CDP-Diacylglycerol pyrophostatase (n-C16:0) | CDP-1,2-dihexadecanoylglycerol + H2O → CMP + 2 H+ + 1,2-dihexadecanoyl-sn-glycerol 3-phosphate | cytosol | 3.6.1.26 | g.206609.CDS.3364 | -
Phosphatidylglycerol synthase (n-C16:0) | CDP-1,2-dihexadecanoylglycerol + Glycerol 3-phosphate → CMP + H+ + Phosphatidylglycerophosphate (dihexadecanoyl, n-C16:0) | cytosol | 2.7.8.5 | g.206609.CDS.1727 | -
phosphatidylglycerol phosphate phosphatase (n-C16:0) | H2O + Phosphatidylglycerophosphate (dihexadecanoyl, n-C16:0) → Phosphatidylglycerol (dihexadecanoyl, n-C16:0) + phosphate | cytosol | 3.1.3.27 | g.206609.CDS.3852 | -
Phosphatidylserine syntase (n-C16:0) | CDP-1,2-dihexadecanoylglycerol + L-serine → CMP + H+ + phosphatidylserine (dihexadecanoyl, n-C16:0) | cytosol | 2.7.8.8 | g.206609.CDS.1060 | -
Phosphatidylserine decarboxylase (n-C16:0) | H+ + phosphatidylserine (dihexadecanoyl, n-C16:0) → CO2 + phosphatidylethanolamine (dihexadecanoyl, n-C16:0) | cytosol | 4.1.1.65 | g.206609.CDS.3071 | -
1-hexadecanoyl-sn-glycerol 3-phosphate O-acyltransferase (n-C16:0) | 1-hexadecanoyl-sn-glycerol 3-phosphate + Palmitoyl-ACP (n-C16:0ACP) → acyl carrier protein + 1,2-dihexadecanoyl-sn-glycerol 3-phosphate | cytosol | 2.3.1.51 | g.206609.CDS.3435 or g.206609.CDS.2380 | -
Lysophospholipase L1 (2-acylglycerophosphotidate, n-C16:0) | 1-hexadecanoyl-sn-glycerol 3-phosphate + H2O → Glycerol 3-phosphate + H+ + Hexadecanoate (n-C16:0) | cytosol | - | g.206609.CDS.3399 | -
glycerol-3-phosphate acyltransferase (C16:1) | Glycerol 3-phosphate + cis-hexadec-9-enoyl-[acyl-carrier protein] (n-C16:1) → 1-hexadec-9-enoyl-sn-glycerol 3-phosphate + acyl carrier protein | cytosol | 2.3.1.15 | g.206609.CDS.4588 or (g.206609.CDS.1729 and g.206609.CDS.656) | -
1-hexadec-7-enoyl-sn-glycerol 3-phosphate O-acyltransferase (n-C16:1) | 1-hexadec-9-enoyl-sn-glycerol 3-phosphate + cis-hexadec-9-enoyl-[acyl-carrier protein] (n-C16:1) → acyl carrier protein + 1,2-dihexadec-9-enoyl-sn-glycerol 3-phosphate | cytosol | 2.3.1.51 | g.206609.CDS.2380 or g.206609.CDS.3435 | -
CDP-diacylglycerol synthetase (n-C16:1) | CTP + H+ + 1,2-dihexadec-9-enoyl-sn-glycerol 3-phosphate → CDP-1,2-dihexadec-9-enoylglycerol + Diphosphate | cytosol | 2.7.7.41 | g.206609.CDS.2445 | -
CDP-Diacylglycerol pyrophostatase (n-C16:1) | CDP-1,2-dihexadec-9-enoylglycerol + H2O → CMP + 2 H+ + 1,2-dihexadec-9-enoyl-sn-glycerol 3-phosphate | cytosol | 3.6.1.26 | g.206609.CDS.3364 | -
Phosphatidylglycerol synthase (n-C16:1) | CDP-1,2-dihexadec-9-enoylglycerol + Glycerol 3-phosphate → CMP + H+ + Phosphatidylglycerophosphate (dihexadec-9-enoyl, n-C16:1) | cytosol | 2.7.8.5 | g.206609.CDS.1727 | -
phosphatidylglycerol phosphate phosphatase (n-C16:1) | H2O + Phosphatidylglycerophosphate (dihexadec-9-enoyl, n-C16:1) → Phosphatidylglycerol (dihexadec-9-enoyl, n-C16:1) + phosphate | cytosol | 3.1.3.27 | g.206609.CDS.3852 | -
Phosphatidylserine syntase (n-C16:1) | CDP-1,2-dihexadec-9-enoylglycerol + L-serine → CMP + H+ + phosphatidylserine (dihexadec-9-enoyl, n-C16:1) | cytosol | 2.7.8.8 | g.206609.CDS.1060 | -
Phosphatidylserine decarboxylase (n-C16:1) | H+ + phosphatidylserine (dihexadec-9-enoyl, n-C16:1) → CO2 + phosphatidylethanolamine (dihexadec-9enoyl, n-C16:1) | cytosol | 4.1.1.65 | g.206609.CDS.3071 | -
Lysophospholipase L1 (2-acylglycerophosphotidate, n-C16:1) | 1-hexadec-9-enoyl-sn-glycerol 3-phosphate + H2O → Glycerol 3-phosphate + H+ + Hexadecenoate (n-C16:1) | cytosol | - | g.206609.CDS.3399 | -
glycerol-3-phosphate acyltransferase (C18:0) | Glycerol 3-phosphate + Octadecanoyl-ACP (n-C18:0ACP) → 1-octadecanoyl-sn-glycerol 3-phosphate + acyl carrier protein | cytosol | 2.3.1.15 | g.206609.CDS.4588 or (g.206609.CDS.1729 and g.206609.CDS.656) | -
stearoyl-1-acylglycerol-3-phosphate O-acyltransferase | 1-octadecanoyl-sn-glycerol 3-phosphate + Stearoyl-CoA (n-C18:0CoA) → CoA + 1,2-dioctadecanoyl-sn-glycerol 3-phosphate | cytosol | - | g.206609.CDS.2380 or g.206609.CDS.3435 | -
CDP-diacylglycerol synthetase (n-C18:0) | CTP + H+ + 1,2-dioctadecanoyl-sn-glycerol 3-phosphate → CDP-1,2-dioctadecanoylglycerol + Diphosphate | cytosol | 2.7.7.41 | g.206609.CDS.2445 | -
CDP-Diacylglycerol pyrophostatase (n-C18:0) | CDP-1,2-dioctadecanoylglycerol + H2O → CMP + 2 H+ + 1,2-dioctadecanoyl-sn-glycerol 3-phosphate | cytosol | 3.6.1.26 | g.206609.CDS.3364 | -
Phosphatidylglycerol synthase (n-C18:0) | CDP-1,2-dioctadecanoylglycerol + Glycerol 3-phosphate → CMP + H+ + Phosphatidylglycerophosphate (dioctadecanoyl, n-C18:0) | cytosol | 2.7.8.5 | g.206609.CDS.1727 | -
phosphatidylglycerol phosphate phosphatase (n-C18:0) | H2O + Phosphatidylglycerophosphate (dioctadecanoyl, n-C18:0) → Phosphatidylglycerol (dioctadecanoyl, n-C18:0) + phosphate | cytosol | 3.1.3.27 | g.206609.CDS.3852 | -
Phosphatidylserine syntase (n-C18:0) | CDP-1,2-dioctadecanoylglycerol + L-serine → CMP + H+ + phosphatidylserine (dioctadecanoyl, n-C18:0) | cytosol | 2.7.8.8 | g.206609.CDS.1060 | -
Phosphatidylserine decarboxylase (n-C18:0) | H+ + phosphatidylserine (dioctadecanoyl, n-C18:0) → CO2 + phosphatidylethanolamine (dioctadecanoyl, n-C18:0) | cytosol | 4.1.1.65 | g.206609.CDS.3071 | -
1-octadecanoyl-sn-glycerol 3-phosphate O-acyltransferase (n-C18:0) | 1-octadecanoyl-sn-glycerol 3-phosphate + Octadecanoyl-ACP (n-C18:0ACP) → acyl carrier protein + 1,2-dioctadecanoyl-sn-glycerol 3-phosphate | cytosol | 2.3.1.51 | g.206609.CDS.2380 or g.206609.CDS.3435 | -
Lysophospholipase L1 (2-acylglycerophosphotidate, n-C18:0) | 1-octadecanoyl-sn-glycerol 3-phosphate + H2O → Glycerol 3-phosphate + H+ + octadecanoate (n-C18:0) | cytosol | - | g.206609.CDS.3399 | -
glycerol-3-phosphate acyltransferase (C18:1) | Glycerol 3-phosphate + cis-octadec-11-enoyl-[acyl-carrier protein] (n-C18:1) → 1-octadec-11-enoyl-sn-glycerol 3-phosphate + acyl carrier protein | cytosol | 2.3.1.15 | g.206609.CDS.4588 or (g.206609.CDS.656 and g.206609.CDS.1729) | -
1-octadec-7-enoyl-sn-glycerol 3-phosphate O-acyltransferase (n-C18:1) | 1-octadec-11-enoyl-sn-glycerol 3-phosphate + cis-octadec-11-enoyl-[acyl-carrier protein] (n-C18:1) → acyl carrier protein + 1,2-dioctadec-11-enoyl-sn-glycerol 3-phosphate | cytosol | 2.3.1.51 | g.206609.CDS.2380 or g.206609.CDS.3435 | -
CDP-diacylglycerol synthetase (n-C18:1) | CTP + H+ + 1,2-dioctadec-11-enoyl-sn-glycerol 3-phosphate → CDP-1,2-dioctadec-11-enoylglycerol + Diphosphate | cytosol | 2.7.7.41 | g.206609.CDS.2445 | -
CDP-Diacylglycerol pyrophostatase (n-C18:1) | CDP-1,2-dioctadec-11-enoylglycerol + H2O → CMP + 2 H+ + 1,2-dioctadec-11-enoyl-sn-glycerol 3-phosphate | cytosol | 3.6.1.26 | g.206609.CDS.3364 | -
Phosphatidylglycerol synthase (n-C18:1) | CDP-1,2-dioctadec-11-enoylglycerol + Glycerol 3-phosphate → CMP + H+ + Phosphatidylglycerophosphate (dioctadec-11-enoyl, n-C18:1) | cytosol | 2.7.8.5 | g.206609.CDS.1727 | -
phosphatidylglycerol phosphate phosphatase (n-C18:1) | H2O + Phosphatidylglycerophosphate (dioctadec-11-enoyl, n-C18:1) → Phosphatidylglycerol (dioctadec-11-enoyl, n-C18:1) + phosphate | cytosol | 3.1.3.27 | g.206609.CDS.3852 | -
Phosphatidylserine syntase (n-C18:1) | CDP-1,2-dioctadec-11-enoylglycerol + L-serine → CMP + H+ + phosphatidylserine (dioctadec-11-enoyl, n-C18:1) | cytosol | 2.7.8.8 | g.206609.CDS.1060 | -
Phosphatidylserine decarboxylase (n-C18:1) | H+ + phosphatidylserine (dioctadec-11-enoyl, n-C18:1) → CO2 + phosphatidylethanolamine (dioctadec-11-enoyl, n-C18:1) | cytosol | 4.1.1.65 | g.206609.CDS.3071 | -
Lysophospholipase L1 (2-acylglycerophosphotidate, n-C18:1) | 1-octadec-11-enoyl-sn-glycerol 3-phosphate + H2O → Glycerol 3-phosphate + H+ + octadecenoate (n-C18:1) | cytosol | - | g.206609.CDS.3399 | -
anteisopentadecanoyl-glycerol-3-phosphate O-acyltransferase | fa4coa,Anteiso-C15:0 CoA Anteisopentadecanoyl-CoA + Glycerol 3-phosphate + H+ → 1-anteisopentadecanoyl-sn-glycerol 3-phosphate (12-methyl-tetradecanoyl, anteiso-C15) + CoA | cytosol | - | g.206609.CDS.4588 or (g.206609.CDS.656 and g.206609.CDS.1729) | -
anteisopentadecanoyl-1-acylglycerol-3-phosphate O-acyltransferase | 1-anteisopentadecanoyl-sn-glycerol 3-phosphate (12-methyl-tetradecanoyl, anteiso-C15) + fa4coa,Anteiso-C15:0 CoA Anteisopentadecanoyl-CoA → CoA + H+ + 1,2-dianteisopentadecanoyl-sn-glycerol 3-phosphate (12-methyl-tetradecanoyl, anteiso-C15) | cytosol | - | g.206609.CDS.3435 or g.206609.CDS.2380 | -
anteisopentadecanoyl-phosphatidate cytidylyltransferase | CTP + H+ + 1,2-dianteisopentadecanoyl-sn-glycerol 3-phosphate (12-methyl-tetradecanoyl, anteiso-C15) → CDP-1,2-dianteisopentadecanoylglycerol (12-methyl-tetradecanoyl, anteiso-C15) + Diphosphate | cytosol | - | g.206609.CDS.2445 | -
anteisopentadecanoyl-CDPdiacylglycerolsn-glycerol-3-phosphate 3-phosphatidyltransferase | CDP-1,2-dianteisopentadecanoylglycerol (12-methyl-tetradecanoyl, anteiso-C15) + Glycerol 3-phosphate → CMP + H+ + Phosphatidylglycerophosphate (12-methyl-tetradecanoyl, anteiso-C15) | cytosol | - | g.206609.CDS.1727 | -
anteisopentadecanoyl-Phosphatidylglycerophosphate phosphohydrolase | H2O + Phosphatidylglycerophosphate (12-methyl-tetradecanoyl, anteiso-C15) → Phosphatidylglycerol (12-methyl-tetradecanoyl, anteiso-C15) + phosphate | cytosol | - | g.206609.CDS.3852 | -
anteisopentadecanoyl-CDPdiacylglycerol-serine O-phosphatidyltransferase | CDP-1,2-dianteisopentadecanoylglycerol (12-methyl-tetradecanoyl, anteiso-C15) + L-serine → CMP + H+ + Phosphatidylserine (12-methyl-tetradecanoyl, anteiso-C15) | cytosol | - | g.206609.CDS.1060 | -
anteisopentadecanoyl-phosphatidylserine decarboxylase | H+ + Phosphatidylserine (12-methyl-tetradecanoyl, anteiso-C15) → CO2 + Phosphatidylethanolamine (12-methyl-tetradecanoyl, anteiso-C15) | cytosol | - | g.206609.CDS.3071 | -
anteisoheptadecanoyl-glycerol-3-phosphate O-acyltransferase | fa12coa,Anteiso-C17:0 CoA Anteisoheptadecanoyl-CoA + Glycerol 3-phosphate → 1-anteisoheptadecanoyl-sn-glycerol 3-phosphate (14-methyl-hexadecanoyl, anteiso-C17) + CoA | cytosol | - | g.206609.CDS.4588 or (g.206609.CDS.1729 and g.206609.CDS.656) | -
anteisoheptadecanoyl-1-acylglycerol-3-phosphate O-acyltransferase | 1-anteisoheptadecanoyl-sn-glycerol 3-phosphate (14-methyl-hexadecanoyl, anteiso-C17) + fa12coa,Anteiso-C17:0 CoA Anteisoheptadecanoyl-CoA → CoA + 1,2-dianteisoheptadecanoyl-sn-glycerol 3-phosphate (14-methyl-hexadecanoyl, anteiso-C17) | cytosol | - | g.206609.CDS.2380 or g.206609.CDS.3435 | -

Subsystem: Glycerophospholipid metabolism